Ubiquinone and other terpenoid-quinone biosynthesis in an organism or community that the file does not name
Subsystem of Prevotella_SEED_model (itsamit/BovineGut), a genome-scale metabolic model of an organism or community that the file does not name. It holds 14 reactions and 10 genes.
The model file names no subsystems; reactions are grouped by the subsystem or pathway that their identifiers have in BiGG, VMH, KEGG or MetaCyc, so a group may be only a fragment of its pathway.

1. L-Tyrosine:2-oxoglutarate aminotransferase (rxn00527_c0), EC 2.6.1.1, 2.6.1.5, 2.6.1.57
   2-Oxoglutarate + L-Tyrosine ⇌ L-Glutamate + p-hydroxyphenylpyruvate  (cytosol_0)
   Genes: fig|6666666.670881.peg.2014 or fig|6666666.670881.peg.1239 or fig|6666666.670881.peg.1078 or fig|6666666.670881.peg.1239 or (fig|6666666.670881.peg.3043 and fig|6666666.670881.peg.392)

2. O-Succinylbenzoate:CoA ligase (AMP-forming) (rxn02831_c0), EC 6.2.1.26
   ATP + CoA + Succinylbenzoate ⇌ PPi + AMP + H+ + Succinylbenzoyl-CoA  (cytosol_0)
   Genes: fig|6666666.670881.peg.1772

3. 4 2 carboxyphenyl 4 oxobutanoyl CoA dehydratase cyclizing (rxn05024_c0), EC 4.1.3.36
   H+ + Succinylbenzoyl-CoA → H2O + 1,4-Dihydroxy-2-naphthoyl-CoA  (cytosol_0)
   Genes: fig|6666666.670881.peg.1774

4. Chorismate hydroxymutase (rxn01258_c0), EC 5.4.4.2, 5.4.99.6
   Chorismate ⇌ Isochorismate  (cytosol_0)
   Genes: fig|6666666.670881.peg.1776 or fig|6666666.670881.peg.1776 or fig|6666666.670881.peg.1776

5. 2 succinyl 5 enolpyruvyl 6 hydroxy 3 cyclohexene 1 carboxylate synthase (rxn11702_c0), EC 2.2.1.9
   2-Oxoglutarate + H+ + Isochorismate → CO2 + 2-Succinyl-5-enolpyruvyl-6-hydroxy-3-cyclohexene-1-carboxylate  (cytosol_0)
   Genes: fig|6666666.670881.peg.1775

6. 2-succinyl-6-hydroxy-2,4-cyclohexadiene-1-carboxylate synthase (rxn11703_c0), EC 4.2.99.20
   2-Succinyl-5-enolpyruvyl-6-hydroxy-3-cyclohexene-1-carboxylate → SHCHC + Pyruvate  (cytosol_0)
   Genes: unknown gene

7. 1R 6R 6 hydroxy 2 succinylcyclohexa 2 4 diene 1 carboxylate hydrolyase 2 succinylbenzoate forming (rxn02832_c0), EC 4.2.1.113
   H2O + Succinylbenzoate ⇌ SHCHC  (cytosol_0)
   Genes: fig|6666666.670881.peg.1773

8. rxn03397_c0, EC 2.1.1.201
   2-Octaprenyl-6-methoxy-1,4-benzoquinone + S-Adenosyl-L-methionine → S-Adenosyl-homocysteine + 2-Octaprenyl-3-methyl-6-methoxy-1,4-benzoquinone + H+  (cytosol_0)
   Genes: unknown gene

9. 2 Octaprenyl 3 methyl 6 methoxy 1 4 benzoquinone NADPH2 oxygen oxidoreductase (rxn04139_c0), EC 1.14.13.-
   H+ + 2-Octaprenyl-3-methyl-6-methoxy-1,4-benzoquinone + NADPH + O2 → NADP + H2O + 2-Octaprenyl-3-methyl-5-hydroxy-6-methoxy-1,4-benzoquinone  (cytosol_0)
   Genes: unknown gene

10. 3-demethylubiquinone-9 3-o-methyltransferase (rxn11946_c0), EC 2.1.1.64
   2-Octaprenyl-3-methyl-5-hydroxy-6-methoxy-1,4-benzoquinone + S-Adenosyl-L-methionine → S-Adenosyl-homocysteine + H+ + Ubiquinone-8  (cytosol_0)
   Genes: unknown gene

11. S adenosyl L methionine 3 all trans octaprenylbenzene 1 2 diol 2 O methyltransferase (rxn03395_c0), EC 2.1.1.222
   2-Octaprenyl-6-hydroxyphenol + S-Adenosyl-L-methionine → 2-Octaprenyl-6-methoxyphenol + S-Adenosyl-homocysteine + H+  (cytosol_0)
   Genes: unknown gene

12. chorismate pyruvate-lyase (4-hydroxybenzoate-forming) (rxn00966_c0), EC 4.1.3.40
   Chorismate → 4-Hydroxybenzoate + Pyruvate  (cytosol_0)
   Genes: unknown gene

13. all trans octaprenyl diphosphate 4 hydroxybenzoate 3 octaprenyltransferase (rxn03893_c0), EC 2.5.1.-, 2.5.1.39
   4-Hydroxybenzoate + Farnesylfarnesylgeraniol → H+ + 3-Octaprenyl-4-hydroxybenzoate + PPi  (cytosol_0)
   Genes: unknown gene

14. 3 octaprenyl 4 hydroxybenzoate carboxy lyase (rxn03393_c0), EC 4.1.1.-
   3-Octaprenyl-4-hydroxybenzoate + H+ → CO2 + 2-Octaprenylphenol  (cytosol_0)
   Genes: unknown gene